Oxidative Phosphorylation in an organism or community that the file does not name (part 2 of 2)
Subsystem of iHsaEC21_clean (MSBIDynamics/HMPV-Host-VBOF), a genome-scale metabolic model of an organism or community that the file does not name. It holds 5 reactions and 47 genes.
The model file names no subsystems; reactions are grouped by the subsystem or pathway that their identifiers have in BiGG, VMH, KEGG or MetaCyc, so a group may be only a fragment of its pathway.

reaction | equation | compartment | EC | gene rule | PMID
(continued) ATP5G3 and ATP5F1 and ATP5H and NSF and ATP5J2) or (ATP5G2 and ATP5I and ATP5L and ATP5J2 and ATP5J and NSF and ATP5H and ATP5F1) or (ATP5H and ATP5F1 and ATP5G1 and ATP5J and NSF and ATP5L and ATP5J2 and ATP5I) or (ATP5L and ATP5J and ATP5I and ATP5G3 and ATP5F1 and ATP5H and NSF and ATP5J2) or (ATP5H and ATP5F1 and NSF and ATP5L and ATP5J2 and ATP5G3 and ATP5J and ATP5I) or (ATP5L and ATP5F1 and ATP5I and ATP5G3 and ATP5H and NSF and ATP5J and ATP5J2) or (NSF and ATP5G3 and ATP5H and ATP5F1 and ATP5I and ATP5J and ATP5L and ATP5J2) or (ATP5I and ATP5G2 and ATP5J and ATP5J2 and ATP5L and NSF and ATP5F1 and ATP5H) or (ATP5F1 and ATP5G3 and ATP5H and NSF and ATP5J2 and ATP5L and ATP5J and ATP5I) or (ATP5J and NSF and ATP5G1 and ATP5H and ATP5F1 and ATP5I and ATP5J2 and ATP5L) or (ATP5I and ATP5G3 and ATP5J and ATP5J2 and ATP5L and NSF and ATP5F1 and ATP5H) or (ATP5J2 and ATP5L and ATP5I and ATP5F1 and ATP5G3 and ATP5H and NSF and ATP5J) or (ATP5H and ATP5F1 and ATP5G1 and NSF and ATP5L and ATP5J2 and ATP5J and ATP5I) or (ATP5F1 and ATP5G3 and ATP5H and NSF and ATP5J2 and ATP5L and ATP5I and ATP5J) or (ATP5H and ATP5F1 and ATP5J and NSF and ATP5L and ATP5J2 and ATP5G3 and ATP5I) or (ATP5I and ATP5L and ATP5J2 and NSF and ATP5J and ATP5G1 and ATP5H and ATP5F1) or (ATP5J and NSF and ATP5J2 and ATP5H and ATP5F1 and ATP5I and ATP5G2 and ATP5L) or (NSF and ATP5J and ATP5G3 and ATP5H and ATP5I and ATP5F1 and ATP5J2 and ATP5L) or (ATP5F1 and ATP5H and ATP5J and NSF and ATP5L and ATP5J2 and ATP5I and ATP5G3) or (ATP5G3 and ATP5H and ATP5F1 and ATP5J and NSF and ATP5J2 and ATP5L and ATP5I) or (NSF and ATP5H and ATP5F1 and ATP5J and ATP5G2 and ATP5I and ATP5L and ATP5J2) or (ATP5J2 and ATP5L and ATP5J and ATP5F1 and ATP5I and ATP5H and ATP5G1 and NSF) or (ATP5J2 and ATP5L and ATP5I and ATP5J and ATP5F1 and ATP5G3 and ATP5H and NSF) or (ATP5H and ATP5G3 and NSF and ATP5J and ATP5J2 and ATP5L and ATP5F1 and ATP5I) or (ATP5G3 and ATP5I and ATP5J and ATP5L and ATP5J2 and NSF and ATP5H and ATP5F1) or (ATP5H and ATP5F1 and NSF and ATP5L and ATP5J2 and ATP5J and ATP5G2 and ATP5I) or (NSF and ATP5H and ATP5F1 and ATP5I and ATP5J and ATP5G3 and ATP5J2 and ATP5L) or (ATP5J and ATP5L and ATP5I and ATP5G2 and ATP5F1 and ATP5H and NSF and ATP5J2) or (ATP5F1 and ATP5H and NSF and ATP5G1 and ATP5J2 and ATP5L and ATP5I and ATP5J) or (NSF and ATP5H and ATP5F1 and ATP5I and ATP5G2 and ATP5J and ATP5L and ATP5J2) or (ATP5H and ATP5G3 and NSF and ATP5L and ATP5J2 and ATP5I and ATP5J and ATP5F1) or (ATP5L and ATP5J2 and ATP5J and ATP5I and ATP5G3 and ATP5F1 and ATP5H and NSF) or (NSF and ATP5J and ATP5J2 and ATP5G3 and ATP5H and ATP5F1 and ATP5I and ATP5L) or (ATP5F1 and ATP5J and ATP5I and ATP5J2 and ATP5L and NSF and ATP5G3 and ATP5H) or (NSF and ATP5H and ATP5F1 and ATP5G2 and ATP5J and ATP5I and ATP5L and ATP5J2) or (NSF and ATP5H and ATP5F1 and ATP5G3 and ATP5I and ATP5J2 and ATP5J and ATP5L) or (ATP5J and ATP5J2 and NSF and ATP5G3 and ATP5H and ATP5F1 and ATP5I and ATP5L) or (ATP5G3 and ATP5I and ATP5F1 and ATP5J and ATP5L and ATP5J2 and NSF and ATP5H) or (ATP5J and NSF and ATP5F1 and ATP5H and ATP5G3 and ATP5I and ATP5L and ATP5J2) or (NSF and ATP5J and ATP5H and ATP5G1 and ATP5F1 and ATP5I and ATP5J2 and ATP5L) or (ATP5F1 and ATP5I and ATP5G2 and ATP5J and ATP5L and NSF and ATP5J2 and ATP5H) or (ATP5J2 and NSF and ATP5G3 and ATP5H and ATP5F1 and ATP5J and ATP5I and ATP5L) or (ATP5L and ATP5I and ATP5G2 and ATP5F1 and ATP5H and NSF and ATP5J and ATP5J2) or (ATP5I and ATP5J and ATP5L and ATP5J2 and NSF and ATP5G3 and ATP5H and ATP5F1) or (ATP5I and ATP5F1 and ATP5J2 and ATP5L and NSF and ATP5J and ATP5G1 and ATP5H) or (ATP5H and ATP5F1 and ATP5G3 and NSF and ATP5J2 and ATP5L and ATP5J and ATP5I) or (ATP5F1 and ATP5H and NSF and ATP5J and ATP5J2 and ATP5L and ATP5I and ATP5G2) or (NSF and ATP5H and ATP5G2 and ATP5J and ATP5F1 and ATP5I and ATP5L and ATP5J2) or (ATP5H and NSF and ATP5J2 and ATP5L and ATP5I and ATP5F1 and ATP5J and ATP5G2) or (NSF and ATP5F1 and ATP5H and ATP5I and ATP5G3 and ATP5J and ATP5J2 and ATP5L) or (NSF and ATP5J2 and ATP5G3 and ATP5F1 and ATP5H and ATP5I and ATP5J and ATP5L) or (NSF and ATP5H and ATP5F1 and ATP5G2 and ATP5I and ATP5J and ATP5L and ATP5J2) or (ATP5F1 and ATP5H and NSF and ATP5J and ATP5J2 and ATP5L and ATP5I and ATP5G2) or (ATP5J2 and ATP5L and ATP5G2 and ATP5J and ATP5I and ATP5F1 and ATP5H and NSF) or (ATP5L and ATP5I and ATP5G3 and ATP5F1 and ATP5H and NSF and ATP5J and ATP5J2) or (ATP5L and ATP5I and ATP5H and ATP5F1 and ATP5G1 and NSF and ATP5J and ATP5J2) or (ATP5H and ATP5G3 and NSF and ATP5J2 and ATP5L and ATP5I and ATP5F1 and ATP5J) or (ATP5H and ATP5J and NSF and ATP5L and ATP5J2 and ATP5G2 and ATP5I and ATP5F1) or (ATP5F1 and ATP5H and NSF and ATP5J2 and ATP5L and ATP5G2 and ATP5J and ATP5I) or (ATP5H and ATP5F1 and ATP5G1 and NSF and ATP5L and ATP5J2 and ATP5J and ATP5I) or (ATP5L and ATP5J and ATP5I and ATP5F1 and ATP5G3 and ATP5H and NSF and ATP5J2) or (ATP5G3 and ATP5H and ATP5F1 and NSF and ATP5L and ATP5J2 and ATP5J and ATP5I) or (ATP5J2 and ATP5L and ATP5I and ATP5J and ATP5F1 and ATP5H and NSF and ATP5G1) or (ATP5I and ATP5L and ATP5J and NSF and ATP5G1 and ATP5J2 and ATP5F1 and ATP5H) or (ATP5G3 and ATP5H and ATP5J and NSF and ATP5L and ATP5J2 and ATP5I and ATP5F1) or (ATP5J and NSF and ATP5H and ATP5F1 and ATP5G2 and ATP5I and ATP5L and ATP5J2) or (ATP5G3 and ATP5J and ATP5F1 and ATP5I and ATP5L and ATP5J2 and NSF and ATP5H) or (ATP5J and ATP5F1 and ATP5I and ATP5L and ATP5J2 and NSF and ATP5G1 and ATP5H) or (ATP5G1 and NSF and ATP5J2 and ATP5F1 and ATP5H and ATP5I and ATP5L and ATP5J) or (ATP5H and ATP5G3 and ATP5J2 and NSF and ATP5J and ATP5L and ATP5F1 and ATP5I) or (ATP5H and ATP5G1 and NSF and ATP5J2 and ATP5L and ATP5F1 and ATP5I and ATP5J) or (ATP5L and ATP5G2 and ATP5J and ATP5F1 and ATP5I and ATP5H and ATP5J2 and NSF) or (ATP5J and ATP5I and ATP5L and ATP5J2 and NSF and ATP5G1 and ATP5H and ATP5F1) or (ATP5L and ATP5I and ATP5F1 and ATP5J and ATP5H and ATP5G1 and ATP5J2 and NSF) or (ATP5J2 and ATP5L and ATP5F1 and ATP5I and ATP5G3 and ATP5H and NSF and ATP5J) or (ATP5H and ATP5F1 and NSF and ATP5L and ATP5J2 and ATP5G2 and ATP5J and ATP5I) or (NSF and ATP5G3 and ATP5H and ATP5F1 and ATP5I and ATP5J2 and ATP5L and ATP5J) or (ATP5G1 and NSF and ATP5F1 and ATP5H and ATP5I and ATP5J and ATP5J2 and ATP5L) or (NSF and ATP5J and ATP5J2 and ATP5G3 and ATP5H and ATP5F1 and ATP5I and ATP5L) or (ATP5G1 and NSF and ATP5H and ATP5J and ATP5F1 and ATP5I and ATP5J2 and ATP5L) or (NSF and ATP5J and ATP5H and ATP5F1 and ATP5I and ATP5G2 and ATP5J2 and ATP5L) or (ATP5F1 and ATP5G1 and ATP5H and NSF and ATP5J2 and ATP5J and ATP5L and ATP5I) or (ATP5J2 and ATP5J and ATP5L and ATP5I and ATP5F1 and ATP5H and ATP5G3 and NSF) or (ATP5J and ATP5G3 and ATP5I and ATP5L and ATP5J2 and NSF and ATP5H and ATP5F1) or (ATP5I and ATP5F1 and ATP5G3 and ATP5J2 and ATP5J and ATP5L and NSF and ATP5H) or (ATP5I and ATP5L and ATP5J2 and NSF and ATP5J and ATP5H and ATP5F1 and ATP5G3) or (ATP5L and ATP5J2 and ATP5G2 and ATP5J and ATP5I and ATP5H and ATP5F1 and NSF) or (ATP5I and ATP5L and ATP5J and ATP5J2 and ATP5G1 and NSF and ATP5H and ATP5F1) or (ATP5G2 and ATP5J and ATP5I and ATP5L and ATP5J2 and NSF and ATP5F1 and ATP5H) or (ATP5I and ATP5J2 and ATP5L and NSF and ATP5J and ATP5F1 and ATP5G3 and ATP5H) or (ATP5L and ATP5J2 and ATP5G3 and ATP5I and ATP5H and ATP5F1 and ATP5J and NSF) or (ATP5L and ATP5J2 and ATP5J and ATP5I and ATP5F1 and ATP5H and ATP5G1 and NSF) or (ATP5J and ATP5L and ATP5G2 and ATP5I and ATP5H and ATP5F1 and ATP5J2 and NSF) or (ATP5H and ATP5F1 and NSF and ATP5J and ATP5L and ATP5J2 and ATP5G3 and ATP5I) or (NSF and ATP5J and ATP5F1 and ATP5H and ATP5I and ATP5G3 and ATP5J2 and ATP5L) or (ATP5H and NSF and ATP5L and ATP5J2 and ATP5G3 and ATP5F1 and ATP5J and ATP5I) or (ATP5G2 and ATP5I and ATP5L and ATP5J2 and NSF and ATP5J and ATP5F1 and ATP5H) or (ATP5F1 and ATP5H and ATP5J2 and NSF and ATP5L and ATP5G3 and ATP5J and ATP5I) or (ATP5J2 and NSF and ATP5H and ATP5G2 and ATP5I and ATP5J and ATP5F1 and ATP5L) or (ATP5H and NSF and ATP5J and ATP5J2 and ATP5L and ATP5F1 and ATP5I and ATP5G2) or (ATP5G3 and ATP5I and ATP5J2 and ATP5J and ATP5L and NSF and ATP5H and ATP5F1) or (ATP5J and ATP5L and ATP5J2 and ATP5G2 and ATP5I and ATP5H and ATP5F1 and NSF) or (ATP5J and ATP5I and ATP5L and NSF and ATP5J2 and ATP5F1 and ATP5G3 and ATP5H) or (ATP5H and ATP5F1 and ATP5G3 and NSF and ATP5L and ATP5J2 and ATP5I and ATP5J) or (ATP5I and ATP5J2 and ATP5L and NSF and ATP5J and ATP5F1 and ATP5H and ATP5G1) or (ATP5L and ATP5G2 and ATP5J and ATP5I and ATP5H and ATP5F1 and ATP5J2 and NSF) or (ATP5L and ATP5J and ATP5I and ATP5H and ATP5F1 and ATP5J2 and ATP5G1 and NSF) or (ATP5J2 and ATP5L and ATP5F1 and ATP5I and ATP5G3 and ATP5H and ATP5J and NSF) or (ATP5J2 and ATP5L and ATP5F1 and ATP5I and ATP5J and ATP5G3 and ATP5H and NSF) or (ATP5J2 and ATP5L and ATP5F1 and ATP5J and ATP5I and ATP5G2 and ATP5H and NSF) or (ATP5H and NSF and ATP5J2 and ATP5L and ATP5J and ATP5F1 and ATP5I and ATP5G2) or (NSF and ATP5J and ATP5H and ATP5F1 and ATP5I and ATP5G2 and ATP5J2 and ATP5L) or (ATP5G3 and ATP5F1 and ATP5H and NSF and ATP5J and ATP5J2 and ATP5L and ATP5I) or (ATP5L and ATP5J2 and ATP5F1 and ATP5I and ATP5G1 and ATP5H and ATP5J and NSF) or (ATP5I and ATP5J and ATP5J2 and ATP5L and NSF and ATP5G3 and ATP5H and ATP5F1) or (ATP5J2 and ATP5L and ATP5I and ATP5F1 and ATP5G3 and ATP5H and NSF and ATP5J) or (ATP5F1 and ATP5H and ATP5J and NSF and ATP5J2 and ATP5L and ATP5G3 and ATP5I) or (NSF and ATP5H and ATP5G3 and ATP5F1 and ATP5I and ATP5J and ATP5J2 and ATP5L) or (ATP5G1 and NSF and ATP5J and ATP5F1 and ATP5H and ATP5I and ATP5J2 and ATP5L) or (ATP5J2 and ATP5L and ATP5J and ATP5I and ATP5G1 and ATP5H and ATP5F1 and NSF) or (ATP5F1 and ATP5J and ATP5I and ATP5L and NSF and ATP5J2 and ATP5G3 and ATP5H) or (NSF and ATP5J and ATP5J2 and ATP5H and ATP5F1 and ATP5I and ATP5G3 and ATP5L) or (NSF and ATP5J and ATP5H and ATP5G3 and ATP5F1 and ATP5I and ATP5J2 and ATP5L) or (ATP5J and ATP5I and ATP5J2 and ATP5L and NSF and ATP5H and ATP5G3 and ATP5F1) or (NSF and ATP5J and ATP5G3 and ATP5H and ATP5F1 and ATP5I and ATP5J2 and ATP5L) or (ATP5G3 and ATP5J and ATP5I and ATP5F1 and ATP5L and ATP5J2 and NSF and ATP5H) or (NSF and ATP5F1 and ATP5H and ATP5G1 and ATP5I and ATP5J and ATP5L and ATP5J2) or (ATP5J2 and ATP5L and ATP5I and ATP5J and ATP5G3 and ATP5F1 and ATP5H and NSF) or (NSF and ATP5F1 and ATP5H and ATP5I and ATP5G2 and ATP5J2 and ATP5J and ATP5L) or (ATP5H and ATP5G1 and NSF and ATP5L and ATP5J2 and ATP5J and ATP5I and ATP5F1) or (ATP5H and NSF and ATP5J and ATP5J2 and ATP5L and ATP5I and ATP5F1 and ATP5G2) or (NSF and ATP5G1 and ATP5J2 and ATP5F1 and ATP5H and ATP5I and ATP5J and ATP5L) or (NSF and ATP5J and ATP5G1 and ATP5F1 and ATP5H and ATP5I and ATP5L and ATP5J2) or (ATP5H and ATP5G1 and ATP5F1 and ATP5J2 and ATP5J and NSF and ATP5L and ATP5I) or (ATP5J2 and ATP5L and ATP5I and ATP5J and ATP5G3 and ATP5H and ATP5F1 and NSF) or (ATP5I and ATP5J2 and ATP5L and NSF and ATP5J and ATP5G1 and ATP5H and ATP5F1) or (ATP5I and ATP5J2 and ATP5L and NSF and ATP5J and ATP5F1 and ATP5H and ATP5G3) or (NSF and ATP5J and ATP5J2 and ATP5G1 and ATP5H and ATP5F1 and ATP5I and ATP5L) or (ATP5F1 and ATP5G1 and ATP5H and NSF and ATP5J and ATP5L and ATP5J2 and ATP5I) or (ATP5G1 and ATP5H and ATP5J2 and ATP5J and NSF and ATP5L and ATP5F1 and ATP5I) or (ATP5H and NSF and ATP5J2 and ATP5L and ATP5G3 and ATP5F1 and ATP5J and ATP5I) or (ATP5J2 and NSF and ATP5J and ATP5H and ATP5G3 and ATP5I and ATP5F1 and ATP5L) or (ATP5J2 and ATP5L and ATP5I and ATP5F1 and ATP5G3 and ATP5H and ATP5J and NSF) or (NSF and ATP5F1 and ATP5H and ATP5I and ATP5G3 and ATP5J and ATP5J2 and ATP5L) or (NSF and ATP5H and ATP5G2 and ATP5F1 and ATP5I and ATP5J and ATP5J2 and ATP5L) or (NSF and ATP5H and ATP5F1 and ATP5G3 and ATP5I and ATP5J and ATP5J2 and ATP5L) or (ATP5G2 and ATP5I and ATP5L and ATP5J2 and ATP5J and NSF and ATP5H and ATP5F1) or (ATP5J and NSF and ATP5H and ATP5G3 and ATP5I and ATP5F1 and ATP5L and ATP5J2) or (ATP5L and ATP5J2 and ATP5G2 and ATP5I and ATP5F1 and ATP5H and NSF and ATP5J) or (ATP5I and ATP5L and ATP5J2 and ATP5J and NSF and ATP5F1 and ATP5H and ATP5G3) or (ATP5H and ATP5F1 and NSF and ATP5G1 and ATP5J and ATP5J2 and ATP5L and ATP5I) or (NSF and ATP5H and ATP5F1 and ATP5G2 and ATP5J and ATP5I and ATP5L and ATP5J2) or (ATP5G1 and ATP5J and NSF and ATP5H and ATP5F1 and ATP5I and ATP5L and ATP5J2) or (ATP5G3 and ATP5H and ATP5F1 and NSF and ATP5J2 and ATP5L and ATP5J and ATP5I) or (ATP5F1 and ATP5H and NSF and ATP5L and ATP5J2 and ATP5J and ATP5I and ATP5G3) or (ATP5H and ATP5G3 and ATP5J2 and NSF and ATP5L and ATP5J and ATP5F1 and ATP5I) or (NSF and ATP5J and ATP5H and ATP5I and ATP5F1 and ATP5G2 and ATP5J2 and ATP5L) or (ATP5L and ATP5I and ATP5G1 and ATP5H and ATP5F1 and NSF and ATP5J and ATP5J2) or (ATP5L and ATP5I and ATP5G2 and ATP5F1 and ATP5H and NSF and ATP5J2 and ATP5J) or (ATP5I and ATP5J and ATP5G2 and ATP5L and NSF and ATP5J2 and ATP5H and ATP5F1) or (ATP5H and ATP5G1 and NSF and ATP5J and ATP5J2 and ATP5L and ATP5I and ATP5F1) or (ATP5L and ATP5J2 and ATP5I and ATP5F1 and ATP5H and ATP5G3 and ATP5J and NSF) or (ATP5I and ATP5L and ATP5J2 and ATP5J and NSF and ATP5G1 and ATP5H and ATP5F1) or (ATP5G1 and ATP5H and ATP5F1 and NSF and ATP5J2 and ATP5L and ATP5I and ATP5J) or (ATP5L and ATP5I and ATP5G2 and ATP5J and ATP5H and ATP5F1 and NSF and ATP5J2) or (ATP5H and ATP5J and NSF and ATP5G1 and ATP5L and ATP5J2 and ATP5I and ATP5F1) or (ATP5L and ATP5I and ATP5J and ATP5G2 and ATP5F1 and ATP5H and NSF and ATP5J2) or (ATP5G1 and NSF and ATP5H and ATP5F1 and ATP5I and ATP5J and ATP5J2 and ATP5L) or (ATP5H and NSF and ATP5J and ATP5J2 and ATP5L and ATP5G2 and ATP5F1 and ATP5I) or (ATP5H and NSF and ATP5J2 and ATP5L and ATP5I and ATP5F1 and ATP5J and ATP5G2) or (ATP5I and ATP5J and ATP5L and NSF and ATP5J2 and ATP5G3 and ATP5H and ATP5F1) or (ATP5I and ATP5F1 and ATP5J and ATP5G2 and ATP5J2 and ATP5L and NSF and ATP5H) or (NSF and ATP5H and ATP5G1 and ATP5F1 and ATP5J and ATP5I and ATP5L and ATP5J2) or (ATP5H and ATP5G3 and ATP5J and ATP5J2 and NSF and ATP5L and ATP5F1 and ATP5I) or (ATP5H and NSF and ATP5J2 and ATP5L and ATP5F1 and ATP5J and ATP5I and ATP5G3) or (NSF and ATP5J2 and ATP5F1 and ATP5H and ATP5I and ATP5J and ATP5G3 and ATP5L) or (ATP5H and ATP5F1 and NSF and ATP5G1 and ATP5L and ATP5J2 and ATP5I and ATP5J) or (NSF and ATP5G1 and ATP5F1 and ATP5H and ATP5J and ATP5I and ATP5J2 and ATP5L) or (ATP5J and ATP5I and ATP5L and ATP5J2 and NSF and ATP5H and ATP5F1 and ATP5G3) or (ATP5L and ATP5J2 and ATP5I and ATP5G3 and ATP5F1 and ATP5H and NSF and ATP5J) or (NSF and ATP5J and ATP5F1 and ATP5H and ATP5I and ATP5G2 and ATP5J2 and ATP5L) or (ATP5F1 and ATP5H and NSF and ATP5J2 and ATP5L and ATP5J and ATP5I and ATP5G2) or (ATP5H and ATP5G3 and NSF and ATP5J2 and ATP5L and ATP5I and ATP5F1 and ATP5J) or (ATP5J and NSF and ATP5J2 and ATP5G3 and ATP5F1 and ATP5H and ATP5I and ATP5L) or (ATP5J2 and ATP5L and ATP5I and ATP5J and ATP5F1 and ATP5H and ATP5G3 and NSF) or (ATP5I and ATP5F1 and ATP5J and ATP5G2 and ATP5L and NSF and ATP5J2 and ATP5H) or (ATP5J2 and ATP5L and ATP5G2 and ATP5I and ATP5H and ATP5F1 and ATP5J and NSF) or (ATP5F1 and ATP5G3 and ATP5H and NSF and ATP5J and ATP5J2 and ATP5L and ATP5I) or (ATP5F1 and ATP5H and ATP5G1 and NSF and ATP5J2 and ATP5L and ATP5I and ATP5J) or (ATP5I and ATP5F1 and ATP5G2 and ATP5L and ATP5J and NSF and ATP5J2 and ATP5H) or (ATP5J and ATP5L and ATP5J2 and ATP5I and ATP5F1 and ATP5H and ATP5G1 and NSF) or (ATP5I and ATP5L and NSF and ATP5G1 and ATP5J2 and ATP5J and ATP5H and ATP5F1) or (ATP5J and NSF and ATP5H and ATP5F1 and ATP5I and ATP5G2 and ATP5J2 and ATP5L) or (ATP5I and ATP5J2 and ATP5L and ATP5J and NSF and ATP5G1 and ATP5H and ATP5F1) or (ATP5G2 and ATP5I and ATP5J2 and ATP5L and ATP5J and NSF and ATP5H and ATP5F1) or (ATP5F1 and ATP5H and NSF and ATP5J2 and ATP5L and ATP5I and ATP5G2 and ATP5J) or (ATP5L and ATP5J2 and ATP5I and ATP5F1 and ATP5H and ATP5G3 and ATP5J and NSF) or (ATP5I and ATP5J2 and ATP5L and NSF and ATP5J and ATP5G1 and ATP5F1 and ATP5H) or (ATP5J2 and ATP5L and ATP5I and ATP5F1 and ATP5H and ATP5G1 and ATP5J and NSF) or (ATP5G1 and ATP5H and NSF and ATP5L and ATP5J2 and ATP5F1 and ATP5J and ATP5I) or (ATP5F1 and ATP5H and ATP5G1 and ATP5J and NSF and ATP5J2 and ATP5L and ATP5I) or (ATP5I and ATP5J and ATP5F1 and ATP5L and ATP5J2 and NSF and ATP5G1 and ATP5H) or (NSF and ATP5J and ATP5F1 and ATP5H and ATP5I and ATP5G2 and ATP5J2 and ATP5L) or (ATP5F1 and ATP5J and ATP5I and ATP5J2 and ATP5L and NSF and ATP5G3 and ATP5H) or (ATP5G2 and ATP5I and ATP5L and ATP5J2 and NSF and ATP5J and ATP5F1 and ATP5H) or (ATP5F1 and ATP5G1 and ATP5H and NSF and ATP5J2 and ATP5L and ATP5J and ATP5I) or (ATP5I and ATP5L and ATP5J2 and ATP5J and NSF and ATP5F1 and ATP5H and ATP5G1) or (ATP5F1 and ATP5I and ATP5L and NSF and ATP5J2 and ATP5J and ATP5G3 and ATP5H) or (ATP5I and ATP5L and ATP5J and ATP5J2 and NSF and ATP5H and ATP5G3 and ATP5F1) or (ATP5F1 and ATP5G3 and ATP5H and NSF and ATP5J and ATP5J2 and ATP5L and ATP5I) or (ATP5H and ATP5F1 and ATP5J and NSF and ATP5L and ATP5J2 and ATP5G2 and ATP5I) or (ATP5F1 and ATP5G3 and ATP5H and NSF and ATP5J and ATP5J2 and ATP5L and ATP5I) or (ATP5I and ATP5F1 and ATP5J and ATP5G2 and ATP5J2 and ATP5L and NSF and ATP5H) or (ATP5J2 and NSF and ATP5G1 and ATP5H and ATP5F1 and ATP5I and ATP5J and ATP5L) or (ATP5L and ATP5J2 and ATP5G2 and ATP5J and ATP5I and ATP5H and ATP5F1 and NSF) or (NSF and ATP5H and ATP5G3 and ATP5F1 and ATP5I and ATP5J and ATP5L and ATP5J2) or (NSF and ATP5J2 and ATP5F1 and ATP5H and ATP5I and ATP5G2 and ATP5J and ATP5L) or (NSF and ATP5H and ATP5G1 and ATP5F1 and ATP5J and ATP5I and ATP5J2 and ATP5L) or (NSF and ATP5H and ATP5F1 and ATP5I and ATP5G3 and ATP5J2 and ATP5J and ATP5L) or (ATP5L and ATP5J2 and ATP5J and ATP5I and ATP5F1 and ATP5H and ATP5G1 and NSF) or (ATP5J and ATP5J2 and ATP5L and ATP5G2 and ATP5F1 and ATP5I and ATP5H and NSF) or (ATP5H and ATP5F1 and NSF and ATP5L and ATP5J2 and ATP5J and ATP5G3 and ATP5I) or (ATP5G1 and ATP5H and ATP5F1 and ATP5J2 and NSF and ATP5L and ATP5J and ATP5I) or (NSF and ATP5J and ATP5F1 and ATP5G3 and ATP5H and ATP5I and ATP5J2 and ATP5L) or (ATP5F1 and ATP5H and ATP5J and NSF and ATP5J2 and ATP5L and ATP5I and ATP5G2) or (ATP5F1 and ATP5H and ATP5G3 and NSF and ATP5J2 and ATP5L and ATP5J and ATP5I) or (ATP5J2 and ATP5J and ATP5L and ATP5I and ATP5F1 and ATP5H and ATP5G3 and NSF) or (ATP5F1 and ATP5H and ATP5G1 and NSF and ATP5J2 and ATP5L and ATP5J and ATP5I) or (ATP5H and ATP5F1 and ATP5G1 and NSF and ATP5L and ATP5J2 and ATP5I and ATP5J) or (ATP5J2 and ATP5L and ATP5I and ATP5J and ATP5G3 and ATP5H and ATP5F1 and NSF) or (ATP5F1 and ATP5H and NSF and ATP5J and ATP5J2 and ATP5L and ATP5I and ATP5G3) or (ATP5H and ATP5G1 and NSF and ATP5J2 and ATP5L and ATP5I and ATP5F1 and ATP5J) or (NSF and ATP5J and ATP5F1 and ATP5H and ATP5I and ATP5G3 and ATP5J2 and ATP5L) or (ATP5H and ATP5F1 and NSF and ATP5L and ATP5J and ATP5J2 and ATP5G3 and ATP5I) or (ATP5J2 and ATP5J and ATP5L and ATP5G2 and ATP5I and ATP5H and ATP5F1 and NSF) or (ATP5F1 and ATP5I and ATP5G3 and ATP5J and ATP5J2 and ATP5L and NSF and ATP5H) or (ATP5I and ATP5J and ATP5G3 and ATP5J2 and ATP5L and NSF and ATP5F1 and ATP5H) or (NSF and ATP5H and ATP5J and ATP5G2 and ATP5I and ATP5F1 and ATP5L and ATP5J2) or (ATP5H and ATP5F1 and ATP5J2 and NSF and ATP5G1 and ATP5L and ATP5I and ATP5J) or (ATP5J2 and ATP5L and ATP5J and ATP5F1 and ATP5I and ATP5H and ATP5G1 and NSF) or (ATP5H and ATP5J and NSF and ATP5G1 and ATP5L and ATP5J2 and ATP5I and ATP5F1) or (ATP5J2 and ATP5J and NSF and ATP5G1 and ATP5H and ATP5F1 and ATP5I and ATP5L) or (ATP5G1 and ATP5F1 and ATP5H and NSF and ATP5L and ATP5J2 and ATP5J and ATP5I) or (ATP5J and ATP5I and ATP5J2 and ATP5L and NSF and ATP5G3 and ATP5F1 and ATP5H) or (ATP5J and ATP5L and ATP5J2 and ATP5I and ATP5H and ATP5F1 and ATP5G1 and NSF) or (NSF and ATP5H and ATP5G3 and ATP5J and ATP5F1 and ATP5I and ATP5J2 and ATP5L) or (NSF and ATP5J and ATP5H and ATP5F1 and ATP5G3 and ATP5I and ATP5L and ATP5J2) or (ATP5J2 and ATP5L and ATP5I and ATP5G3 and ATP5H and ATP5F1 and ATP5J and NSF) or (ATP5G3 and ATP5H and ATP5J2 and ATP5J and NSF and ATP5L and ATP5F1 and ATP5I) or (NSF and ATP5H and ATP5F1 and ATP5G3 and ATP5J and ATP5I and ATP5J2 and ATP5L) or (ATP5J and ATP5F1 and ATP5I and ATP5L and ATP5J2 and NSF and ATP5G3 and ATP5H) or (ATP5G1 and ATP5H and NSF and ATP5J2 and ATP5J and ATP5L and ATP5F1 and ATP5I) or (ATP5F1 and ATP5H and ATP5G3 and ATP5J and NSF and ATP5J2 and ATP5L and ATP5I) or (NSF and ATP5J and ATP5J2 and ATP5F1 and ATP5H and ATP5I and ATP5G3 and ATP5L) or (ATP5I and ATP5L and ATP5J2 and NSF and ATP5J and ATP5H and ATP5G1 and ATP5F1) or (ATP5H and NSF and ATP5J2 and ATP5L and ATP5G2 and ATP5F1 and ATP5J and ATP5I) or (ATP5F1 and ATP5G1 and ATP5H and NSF and ATP5J2 and ATP5L and ATP5J and ATP5I) or (ATP5J2 and ATP5J and ATP5L and ATP5I and ATP5G2 and ATP5H and ATP5F1 and NSF) or (ATP5G2 and ATP5I and ATP5L and ATP5J2 and ATP5J and NSF and ATP5F1 and ATP5H) or (ATP5L and ATP5I and ATP5H and ATP5G3 and ATP5F1 and ATP5J and NSF and ATP5J2) or (NSF and ATP5J and ATP5F1 and ATP5H and ATP5G3 and ATP5I and ATP5J2 and ATP5L) or (ATP5J and ATP5F1 and ATP5I and ATP5J2 and ATP5L and NSF and ATP5H and ATP5G3) or (ATP5J2 and ATP5L and ATP5I and ATP5J and ATP5F1 and ATP5G3 and ATP5H and NSF) or (ATP5F1 and ATP5I and ATP5L and ATP5J2 and ATP5G1 and NSF and ATP5J and ATP5H) or (ATP5H and ATP5G3 and ATP5F1 and NSF and ATP5J and ATP5J2 and ATP5L and ATP5I) or (ATP5J2 and ATP5L and ATP5G2 and ATP5I and ATP5J and ATP5H and ATP5F1 and NSF) or (ATP5I and ATP5G3 and ATP5J2 and ATP5L and ATP5J and NSF and ATP5F1 and ATP5H)) and ((ATP5C1 and ATP5A1 and ATP5E and ATP5D and ATP5B) or (ATP5C1 and ATP5A1 and ATP5B and ATP5E and ATP5D) or (ATP5B and ATP5D and ATP5C1 and ATP5E and ATP5A1) or (ATP5C1 and ATP5B and ATP5A1 and ATP5D and ATP5E) or (ATP5E and ATP5D and ATP5B and ATP5C1 and ATP5A1) or (ATP5D and ATP5C1 and ATP5E and ATP5A1 and ATP5B) or (ATP5C1 and ATP5A1 and ATP5B and ATP5D and ATP5E) or (ATP5B and ATP5D and ATP5A1 and ATP5E and ATP5C1) or (ATP5B and ATP5A1 and ATP5D and ATP5E and ATP5C1) or (ATP5E and ATP5D and ATP5B and ATP5C1 and ATP5A1) or (ATP5A1 and ATP5B and ATP5D and ATP5C1 and ATP5E) or (ATP5D and ATP5B and ATP5E and ATP5A1 and ATP5C1) or (ATP5C1 and ATP5D and ATP5A1 and ATP5B and ATP5E) or (ATP5D and ATP5E and ATP5C1 and ATP5A1 and ATP5B) or (ATP5B and ATP5E and ATP5C1 and ATP5D and ATP5A1) or (ATP5A1 and ATP5C1 and ATP5E and ATP5D and ATP5B) or (ATP5E and ATP5B and ATP5A1 and ATP5D and ATP5C1) or (ATP5C1 and ATP5E and ATP5A1 and ATP5D and ATP5B) or (ATP5C1 and ATP5A1 and ATP5D and ATP5B and ATP5E) or (ATP5C1 and ATP5A1 and ATP5E and ATP5B and ATP5D) or (ATP5E and ATP5B and ATP5C1 and ATP5D and ATP5A1) or (ATP5D and ATP5A1 and ATP5C1 and ATP5E and ATP5B) or (ATP5A1 and ATP5B and ATP5C1 and ATP5E and ATP5D) or (ATP5D and ATP5A1 and ATP5B and ATP5E and ATP5C1)) | -
PPAm: inorganic diphosphatase | H2O + Diphosphate → H+ + 2 Phosphate | CCO-MIT-LUM | 3.6.1.1 | PPA2 or PPA2 or PPA2 or PPA2 | -
TRDR: thioredoxin reductase (NADPH) | NADPH + an oxidized thioredoxin + H+ → a reduced thioredoxin + Nicotinamide adenine dinucleotide phosphate | CCO-CYTOSOL | 1.8.1.9, 1.6.4.5 | TXNRD1 or TXNRD1 or TXNRD1 or TXNRD1 | -
CYOOm3: cytochrome c oxidase, mitochondrial Complex IV | 4 Ferrocytochrome C [CCO-MIT-LUM] + 7.92 H+ [CCO-MIT-LUM] + O2 [CCO-MIT-LUM] → 4 Ferricytochrome c [CCO-MIT-LUM] + 0.02 Superoxide anion [CCO-MIT-LUM] + 4 H+ [CCO-CYTOSOL] + 1.96 H2O [CCO-MIT-LUM] | several | - | COX5B and COX2 and COX7A2L and COX4I1 and COX6B1 and COX7A2 and COX4I2 and COX6C and COX7B and COX7B2 and COX3 and COX7C and COX6A1 and COX5A and COX1 and COX7A1 and COX6A2 and COX8C and COX6B2 and COX8A | -
CYOR_u10m: ubiquinol-6 cytochrome c reductase, Complex III | Ubiquinol-10 [CCO-MIT-LUM] + 2 Ferricytochrome c [CCO-MIT-LUM] + 2 H+ [CCO-MIT-LUM] → Ubiquinone-10 [CCO-MIT-LUM] + 2 Ferrocytochrome C [CCO-MIT-LUM] + 4 H+ [CCO-CYTOSOL] | several | - | (UQCRB and UQCRC1 and UQCR11 and UQCRQ and CYTB and UQCRFS1 and CYC1 and UQCRC2 and UQCRH and UQCR10) or (UQCRC1 and UQCR11 and UQCRQ and UQCRB and UQCR10 and UQCRH and CYC1 and UQCRFS1 and CYTB and UQCRC2) | -